Reactions with no subsystem in Enterococcus faecium E2134
Subsystem of AGORA2 Enterococcus faecium E2134, a genome-scale metabolic model of Enterococcus faecium E2134, version 2.01. It holds 3 reactions and 5 genes.

- ADP [cytosol] + 4 H+ [extracellular space] + phosphate [cytosol] => ATP [cytosol] + H2O [cytosol] + 3 H+ [cytosol]. ATP synthase (four protons for one ATP) (EC 3.6.3.14), encoded by unknown gene and OKE_RS13410 and OKE_RS13415 and unknown gene and OKE_RS13430 and unknown gene and OKE_RS13420 and unknown gene and OKE_RS13425. MetaNetX MNXR81785.
- Reduced ferredoxin + NADP+ => Oxidized ferredoxin + H+ + NADPH in the cytosol. frdo (EC 1.18.1.2), no gene assigned.
- 0.0079397 10-Formyltetrahydrofolate + 0.0079397 2-Demethylmenaquinone 8 + 0.0079397 5-Methyltetrahydrofolate + 0.0079397 acyl carrier protein + 0.0018061 Peptidoglycan polymer (n subunits) + 0.0079397 Adenosylcobalamin + 0.0018061 Anteisoheptadecanoyllipoteichoic acid (n=24), linked, unsubstituted + 0.0018061 Anteisoheptadecanoyllipoteichoic acid (n=24), linked, N-acetyl-D-glucosamine + 0.0018061 Anteisoheptadecanoyllipoteichoic acid (n=24), linked, D-alanine substituted + 0.0018061 Anteisoheptadecanoyllipoteichoic acid (n=24), linked, glucose substituted + 0.26756 L-alanine + 0.0079397 S-Adenosyl-L-methionine + 0.1934 L-arginine + 0.14833 L-asparagine + 0.14833 L-aspartate + 41.2914 ATP + 0.0079397 calcium(2+) + 0.0079397 Chloride + 0.0085871 cardiolipin (tetraoctadecanoyl, n-C18:0) + 0.0085871 cardiolipin (14-methyl-hexadecanoyl, anteiso-C17) + 0.0085871 cardiolipin (15-methyl-hexadecanoyl, iso-C17) + 0.0079397 CoA + 0.0079397 Co2+ + 0.026124 CTP + 0.0079397 Cu2+ + 0.056954 L-cysteine + 0.016018 dATP + 0.010858 dCTP + 0.010858 dGTP + DNA replication + 0.016018 dTTP + 0.0079397 FAD + 0.0079397 Fe2+ + 0.0079397 Fe3+ + 0.261 L-glutamine + 0.261 L-glutamate + 0.40933 Glycine + 0.0018061 glycerol teichoic acid (n=45), linked, unsubstituted + 0.0018061 glycerol teichoic acid (n=45), linked, D-ala substituted + 0.0018061 glycerol teichoic acid (n=45), linked, glucose substituted + 0.0079397 Reduced glutathione + 0.042403 GTP + 41.257 H+ + 0.081948 L-histidine + 0.0018061 Isoheptadecanoyllipoteichoic acid (n=24), linked, unsubstituted + 0.0018061 Isoheptadecanoyllipoteichoic acid (n=24), linked, N-acetyl-D-glucosamine + 0.0018061 Isoheptadecanoyllipoteichoic acid (n=24), linked, D-alanine substituted + 0.0018061 Isoheptadecanoyllipoteichoic acid (n=24), linked, glucose substituted + 0.27043 L-isoleucine + 0.0079397 potassium + 0.34746 L-leucine + 0.3237 L-lysine + 0.1135 L-methionine + 0.0079397 magnesium + 0.0079397 Mn2+ + 0.0079397 Menaquinone 8 + 0.0079397 NAD+ + 0.0079397 NADP+ + 0.0085871 phosphatidylethanolamine (dioctadecanoyl, n-C18:0) + 0.0085871 Phosphatidylethanolamine (14-methyl-hexadecanoyl, anteiso-C17) + 0.0085871 Phosphatidylethanolamine (15-methyl-hexadecanoyl, iso-C17) + 0.0085871 Phosphatidylglycerol (dioctadecanoyl, n-C18:0) + 0.0085871 Phosphatidylglycerol (14-methyl-hexadecanoyl, anteiso-C17) + 0.0085871 Phosphatidylglycerol (15-methyl-hexadecanoyl, iso-C17) + 0.17619 L-phenylalanine + 0.0079397 Protoheme + 0.16103 L-proline + Protein biosynthesis + 0.0079397 Putrescine + 0.0079397 Pyridoxal 5-phosphate + 0.0079397 Ubiquinone-8 + 0.0079397 Riboflavin + RNA transcription + 0.21675 L-serine + 0.0079397 Siroheme + 0.0079397 sulfate + 0.0079397 Spermidine + 0.0018061 Stearoyllipoteichoic acid (n=24), linked, unsubstituted + 0.0018061 Stearoyllipoteichoic acid (n=24), linked, N-acetyl-D-glucosamine + 0.0018061 Stearoyllipoteichoic acid (n=24), linked, D-alanine substituted + 0.0018061 Stearoyllipoteichoic acid (n=24), linked, glucose substituted + 0.0018061 minor teichoic acid (acetylgalactosamine glucose phosphate, n=30) + 0.0079397 5,6,7,8-Tetrahydrofolate + 0.0079397 Thiamine diphosphate + 0.18684 L-threonine + 0.054496 L-tryptophan + 0.11104 L-tyrosine + 0.0018061 Undecaprenyl diphosphate + 0.028225 UTP + 0.30772 L-valine + 0.0079397 Zinc => 0.0072242 Peptidoglycan polymer (n-1 subunits) + 41.257 ADP + 0.0079397 apoprotein + Produced biomass + 0.0079397 Cobinamide + 0.0079397 5,6-Dimethylbenzimidazole + 45.354 H2O + 41.2491 phosphate + 0.1849 Diphosphate in the cytosol. bio1, no gene assigned.